572010.4 (emmamglass/ProbioticsAndWomensHealth): Sulfur metabolism
Organism: Slackia isoflavoniconvertens
4 reactions and 22 genes.
The model file names no subsystems; reactions are grouped by the subsystem or pathway that their identifiers have in BiGG, VMH, KEGG or MetaCyc, so a group may be only a fragment of its pathway.
Gene identifiers with a prefix, such as ddl:Desdi_3309, appear to be sequence matches in KEGG and can belong to other species.

1. dimethyl sulfide:menaquinone oxidoreductase, EC 1.8.5.3
   Methyl sulfide + mql7 + H2O <-> DMSO + Menaquinol  (cytosol)
   Genes: ddl:Desdi_3309 or ccv:CCV52592_2107 or hsn:DV733_15210 or dmt:DESME_14845 or ccu:Ccur_00500 or ecoo:ECRM13514_1001 or aeq:AEQU_2165 or aeq:AEQU_0598 or gpa:GPA_11580 or dsy:DSY1251 or hlc:CHINAEXTREME00285 or shi:Shel_06860 or cpar:CUC49_04210 or hme:HFX_2207 or gpa:GPA_07500 or dor:Desor_3138 or eyy:EGYY_10110 or hall:LC1Hm_4059 or kie:NCTC12125_02058

2. alkanesulfonate, reduced-FMN:oxygen oxidoreductase, EC 1.14.14.5
   Alkanesulfonate + FMNH2 + O2 <-> H2O + FMN + Sulfite + RCHO  (cytosol)
   Genes: psb:Psyr_3233 or pam:PANA_1376

3. 3'-Phospho-5'-Adenylyl Sulfate 3'-Phosphohydrolase, EC 3.1.3.7
   H2O + 3-phosphoadenylylsulfate -> Phosphate + APS  (cytosol)
   Genes: shi:Shel_09380

4. L-Homocysteine Hydrogen-Sulfide-Lyase (Deaminating; 2-Oxobutanoate-Forming), EC 4.4.1.2
   H2O + Homocysteine -> NH3 + H+ + 2-Oxobutyrate + H2S  (cytosol)